One subsystem of 1249655.3 (emmamglass/Bacterial_Pathogens_GENRE_Database), a genome-scale metabolic model of Ehrlichia chaffeensis str. Saint Vincent: 3 reactions and 3 genes.
The model file names no subsystems; reactions are grouped by the subsystem or pathway that their identifiers have in BiGG, VMH, KEGG or MetaCyc, so a group may be only a fragment of its pathway.
The model names genes by KEGG entries, such as ech:ECH_0175. These are probably homologs, not this organism's own genes.

reaction | equation | compartment | EC | gene rule | PMID
Malate Dehydrogenase (Oxaloacetate Decarboxylating) (Nadp+) | NADP + L-Malate ⇌ NADPH + CO2 + Pyruvate | cytosol | 1.1.1.40 | ech:ECH_0175 | -
Ppdk | ATP + Phosphate + Pyruvate → Phosphoenolpyruvate + PPi + AMP + 2 H+ | cytosol | 2.7.9.1 | ech:ECH_0330 | -
Glyoxalase Ii | (R)-S-Lactoylglutathione + H2O ⇌ D-Lactate + GSH + H+ | cytosol | 3.1.2.6 | haxi:HAALTHF_35130n | -

Genes: ech:ECH_0330, ech:ECH_0175, haxi:HAALTHF_35130n

Subsystem: Pyruvate metabolism